One subsystem of Lactobacillus reuteri strain 105d (Tjmoutinho/Lactobacillus), a genome-scale metabolic model of Limosilactobacillus reuteri: 4 reactions and 2 genes.
The model file names no subsystems; reactions are grouped by the subsystem or pathway that their identifiers have in BiGG, VMH, KEGG or MetaCyc, so a group may be only a fragment of its pathway.

- H2O + NAD + Geranial <-> NADH + 2 H+ + Geranic acid in the cytosol. rxn07875 (EC 1.2.1.-, 1.2.1.86), encoded by 1598_._343_._peg_._1869.
- H2O + NAD + (R)-(+)-Citronellal <-> NADH + 2 H+ + Citronellate in the cytosol. rxn07876 (EC 1.2.1.-), encoded by 1598_._343_._peg_._1869.
- H2O + NAD + (S)-(-)-Citronellal <-> NADH + 2 H+ + Citronellate in the cytosol. rxn07885 (EC 1.2.1.-), encoded by 1598_._343_._peg_._1869.
- NAD + 3-Hydroxy-5-methylhex-4-enoyl-CoA <-> NADH + H+ + 5-Methyl-3-oxo-4-hexenoyl-CoA in the cytosol. 3-hydroxy-5-methylhex-4-enoyl-CoA:NAD+ oxidoreductase (EC 1.1.1.35), encoded by 1598_._343_._peg_._1055.

Subsystem: Geraniol degradation